One subsystem of AGORA2 Escherichia coli KTE210, a genome-scale metabolic model of Escherichia coli KTE210, version 2.01: 35 reactions and 39 genes.

1. 2-Aryl-2-methylmalonate carboxy-lyase
   2-Aryl-2-methylmalonate + H+ <-> 2-Arylpropionate + CO2  (cytosol)
   Genes: A15U_RS08290 or WP_001283490.1

2. alcophosphamide:NAD+ oxidoreductase
   Aldophosphamide + H+ + NADH <-> Alcophosphamide + NAD+  (cytosol)
   Genes: A15U_RS02440 or A15U_RS20635 or WP_000737334.1 or A15U_RS13660 or A15U_RS18320 or WP_001443420.1 or A15U_RS12665

3. 2-carboxybenzaldehyde dehydrogenase
   H2O + NAD+ + o-Formylbenzoic acid <-> 2 H+ + NADH + Phthalate  (cytosol)
   Genes: WP_000799956.1 or WP_001289165.1 or A15U_RS03235

4. Cyclohexylamine:oxygen oxidoreductase (deaminating)
   Cyclohexylamine + H2O + O2 -> Cyclohexanone + Hydrogen peroxide + Ammonium  (cytosol)
   Genes: A15U_RS07330 or WP_001094499.1

5. (1-Hydroxycyclohexan-1-yl)acetyl-CoA cyclohexanone-lyase
   (1-Hydroxycyclohexan-1-yl)acetyl-CoA <-> Acetyl-CoA + Cyclohexanone + H+  (cytosol)
   Genes: A15U_RS18195 or WP_001013499.1

6. cis-3-Chloro-2-propene-1-ol:NAD+ oxidoreductase
   cis-3-Chloro-2-propene-1-ol + NAD+ <-> cis-3-Chloroallyl aldehyde + H+ + NADH  (cytosol)
   Genes: A15U_RS20635 or A15U_RS02440 or WP_001443420.1 or A15U_RS18320 or A15U_RS12665 or A15U_RS13660 or WP_000737334.1

7. Cephalosporin-C acetylhdrolase
   Cephalosporin C + H2O <-> Acetate + Deacetylcephalosporin C + H+  (cytosol)
   Genes: WP_001296987.1

8. Malonyl-CoA:3,4-dichloroaniline N-malonyltransferase
   3,4-Dichloroaniline + Malonyl-CoA <-> N-(3,4-Dichlorophenyl)-malonamate + CoA  (cytosol)
   Genes: WP_001542899.1 or A15U_RS12740

9. Dichloromethane chloride-lyase (chloride-hydrolysing)
   Dichloromethane + H2O <-> 2 Hydrochloric Acid + formaldehyde  (cytosol)
   Genes: A15U_RS04990 or A15U_RS00905 or WP_000281680.1

10. formaldehyde:NAD+ oxidoreductase (mycothiol-formylating)
   formaldehyde + Mycothiol + NAD+ <-> H+ + NADH + S-Formylmycothiol  (cytosol)
   Genes: A15U_RS03235 or WP_000799956.1 or WP_001289165.1

11. 5,6-dihydro-5-fluorouracil amidohydrolase
   5,6-Dihydro-5-fluorouracil + H2O <-> alpha-Fluoro-beta-ureidopropionic acid + H+  (cytosol)
   Genes: A15U_RS21195

12. 5-deoxy-5-fluorocytidine aminohydrolase
   5-Deoxy-5-fluorocytidine + H2O + H+ <-> 5-Deoxy-5-fluorouridine + Ammonium  (cytosol)
   Genes: A15U_RS17400

13. N-Formimino-L-aspartate iminohydrolase
   H2O + N-Formimino-L-aspartate <-> N-Formyl-L-aspartate + Ammonium  (cytosol)
   Genes: A15U_RS17465

14. ATP:5-fluorodeoxyuridine 5-phosphotransferase
   5-Fluorodeoxyuridine + ATP <-> 5-Fluorodeoxyuridine monophosphate + ADP  (cytosol)
   Genes: WP_001173673.1

15. ATP:5-fluorouridine 5-phosphotransferase
   5-Fluorouridine + ATP <-> 5-Fluorouridine monophosphate + ADP  (cytosol)
   Genes: WP_000808376.1 or A15U_RS06370

16. 5-fluorouridine monophosphate:diphosphate phospho-alpha-D-ribosyl-transferase
   5-Fluorouracil + H+ + 5-Phospho-alpha-D-ribose 1-diphosphate <-> 5-Fluorouridine monophosphate + Diphosphate  (cytosol)
   Genes: WP_000334220.1 or A15U_RS08545

17. ATP:guanidinoethyyl-methyl-phosphate phosphotransferase
   ATP + Guanidinoethyl methyl phosphate <-> ADP + H+ + N-Phosphoguanidinoethyl methyl phosphate  (cytosol)
   Genes: WP_000529576.1 or A15U_RS07700

18. 4-Hydroxybenzoylformate carboxy-lyase
   4-Hydroxybenzoylformate + H+ <-> 4-Hydroxybenzaldehyde (iJN746) + CO2  (cytosol)
   Genes: A15U_RS11230

19. Trichloroethanol:NAD+ Oxidoreductase, EC 1.1.1.1
   Chloral Hydrate + H+ + NADH -> Trichloroethanol + H2O + NAD+  (cytosol)
   Genes: A15U_RS02440 or A15U_RS20635 or WP_000737334.1 or A15U_RS13660 or WP_001443420.1 or A15U_RS12665 or A15U_RS18320

20. 4-Hydroxymethylsalicylaldehyde: NAD+ Oxidoreductase
   2-Hydroxy-4-hydroxymethyl-benzaldehyde + H2O + NAD+ <-> 4-Hydroxymethylsalicylate + 2 H+ + NADH  (cytosol)
   Genes: A15U_RS03235 or WP_000799956.1 or WP_001289165.1

21. 1-Hydroxy-2-naphthaldehyde: NAD+ Oxidoreductase
   1-Hydroxy-2-naphthaldehyde + H2O + NAD+ <-> 1-Hydroxy-2-naphthoate + 2 H+ + NADH  (cytosol)
   Genes: WP_001289165.1 or WP_000799956.1 or A15U_RS03235

22. 2-hydroxy-6-oxocyclohexane-1-carbonyl-CoA hydrolase (decyclizing)
   6-Oxo-2-hydroxycyclohexane-1-carboxyl-CoA + H2O <-> 3-Hydroxypimelyl-CoA + H+  (cytosol)
   Genes: A15U_RS18180 or A15U_RS09305

23. 4-hydroxy-5-phenyltetrahydro-1,3-oxazin-2-one:NAD+ oxidoreductase
   4-Hydroxy-5-phenyltetrahydro-1,3-oxazin-2-one + NAD+ <-> 5-Phenyl-1,3-oxazinane-2,4-dione + H+ + NADH  (cytosol)
   Genes: A15U_RS18320 or WP_001443420.1 or A15U_RS12665 or WP_000737334.1 or A15U_RS13660 or A15U_RS20635 or A15U_RS02440

24. 3-Isopropylbut-3-enoyl-CoA thioesterase
   3-Isopropylbut-3-enoyl-CoA + H2O <-> 3-Isopropylbut-3-enoic acid + CoA + 2 H+  (cytosol)
   Genes: A15U_RS18180 or A15U_RS09305

25. 2-Ketocyclohexane-1-carboxyl-CoA Hydrolase
   2-Oxocyclohexane-1-carbonyl-CoA + H2O <-> 2 H+ + Pimeloyl-CoA  (cytosol)
   Genes: A15U_RS18180 or A15U_RS09305

26. ATP:5-methyldeoxycytidine-5-phosphate phosphotransferase
   ATP + Deoxy-5-methylcytidylate <-> 5-Methyldeoxycytidine diphosphate + ADP  (cytosol)
   Genes: WP_000224573.1

27. 3-Methylsalicylaldehyde: NAD+ Oxidoreductase
   H2O + 2-Hydroxy-3-methylbenzaldehyde + NAD+ <-> 3-Methylsalicylate + 2 H+ + NADH  (cytosol)
   Genes: A15U_RS03235 or WP_000799956.1 or WP_001289165.1

28. 1-Naphthaldehyde: NAD+ Oxidoreductase
   1-Naphthaldehyde + H2O + NAD+ <-> alpha-Naphthoic acid + 2 H+ + NADH  (cytosol)
   Genes: WP_000799956.1 or WP_001289165.1 or A15U_RS03235

29. 2-Naphthaldehyde: NAD+ Oxidoreductase
   2-Naphthaldehyde + H2O + NAD+ <-> beta-Naphthoic acid + 2 H+ + NADH  (cytosol)
   Genes: A15U_RS03235 or WP_001289165.1 or WP_000799956.1

30. Penicillin hydrolase
   H2O + Penicillin <-> H+ + Penicilloic acid  (cytosol)
   Genes: A15U_RS21195

31. Penicillin G Hydrolase
   H2O + Penicillin G -> Benzylpenicilloic acid + H+  (cytosol)
   Genes: A15U_RS21195

32. 2-phenyl-1,3-propanediol monocarbamate:NAD+ oxidoreductase
   2-Phenyl-1,3-propanediol monocarbamate + NAD+ <-> 3-Carbamoyl-2-phenylpropionaldehyde + H+ + NADH  (cytosol)
   Genes: A15U_RS20635 or A15U_RS02440 or A15U_RS13660 or WP_000737334.1 or A15U_RS18320 or WP_001443420.1 or A15U_RS12665

33. trans-3-Chloro-2-propene-1-ol:NAD+ oxidoreductase
   NAD+ + trans-3-Chloro-2-propene-1-ol <-> H+ + NADH + trans-3-Chloroallyl aldehyde  (cytosol)
   Genes: WP_001443420.1 or A15U_RS18320 or A15U_RS12665 or A15U_RS13660 or WP_000737334.1 or A15U_RS02440 or A15U_RS20635

34. 6-thioinosine 5-monophosphate:NAD+ oxidoreductase
   6-Thioinosine 5-monophosphate + H2O + NAD+ <-> 6-Thioxanthine 5-monophosphate + H+ + NADH  (cytosol)
   Genes: WP_001299507.1

35. ATP:viomycin O-phosphotransferase
   ATP + Viomycin <-> ADP + H+ + O-Phosphoviomycin  (cytosol)
   Genes: A15U_RS21780 or WP_000002907.1

Subsystem: Xenobiotics metabolism